D-Alanine metabolism in Escherichia coli (strain ATCC 55124 / KO11)
Subsystem of Path2Models BMID000000141052, a genome-scale metabolic model of Escherichia coli (strain ATCC 55124 / KO11). It holds 2 reactions and 10 genes.
The model assigns no subsystems; reactions are grouped by the KEGG pathway of their KEGG reaction, so a group may be only a fragment of its pathway. Arrows are two-way because the pipeline did not curate directions.

- H(+) + D-alanyl-D-alanine + ADP + phosphate <-> 2 D-alanine zwitterion + ATP in the intracellular. D-alanine:D-alanine ligase (ADP-forming) (EC 6.3.2.4), encoded by EKO11_3467 or EKO11_3822 or MetaCyc_GI1Q_3533_MONOMER or MetaCyc_GI1Q_3897_MONOMER.
- D-alanine zwitterion <-> L-alanine zwitterion in the intracellular. alanine racemase (EC 5.1.1.1), encoded by EKO11_2666 or EKO11_4268 or MetaCyc_GI1Q_366_MONOMER or MetaCyc_GI1Q_791_MONOMER or MetaCyc_GI1Q_2714_MONOMER or MetaCyc_GI1Q_4351_MONOMER.